Styrene degradation - Paenibacillus sp. Cedars
KEGG pathway pacu00643
Organism: Paenibacillus sp. Cedars (Prokaryotes > Bacteria > Bacilli > Paenibacillus)
Projected from a reference pathway through KEGG orthologs, so not all of it need apply to this organism.
Only part of this genome's gene assignments is listed here.
Class: Metabolism > Xenobiotics biodegradation and metabolism

## Reactions
- 3-Vinylcatechol => 2-Hydroxy-6-oxoocta-2,4,7-trienoate. 3-Vinylcatechol + Oxygen <=> 2-Hydroxy-6-oxoocta-2,4,7-trienoate (R05404, EC 1.13.11.2). Catalysed by catechol 2,3-dioxygenase: B9D94_05540.
